One subsystem of AAA044D11_SEED_model (joshamilton/Hamilton_acI_2017), a genome-scale metabolic model of an organism or community that the file does not name: 3 reactions and 3 genes.
The model file names no subsystems; reactions are grouped by the subsystem or pathway that their identifiers have in BiGG, VMH, KEGG or MetaCyc, so a group may be only a fragment of its pathway.

- D-fructose-1,6-bisphosphate ⇌ Glyceraldehyde3-phosphate + Glycerone-phosphate in the cytosol_0. D-Fructose-1,6-bisphosphate D-glyceraldehyde-3-phosphate-lyase (EC 4.1.2.13), encoded by AAA044D11_CDS_1912.
- ATP + D-fructose-6-phosphate ⇌ ADP + D-fructose-1,6-bisphosphate in the cytosol_0. ATP:D-fructose-6-phosphate 1-phosphotransferase (EC 2.7.1.11), encoded by AAA044D11_CDS_1736.
- H2O + D-fructose-1,6-bisphosphate → H+ + D-fructose-6-phosphate + Phosphate in the cytosol_0. D-Fructose-1,6-bisphosphate 1-phosphohydrolase (EC 3.1.3.11), encoded by AAA044D11_CDS_2095.

Genes: AAA044D11_CDS_1912, AAA044D11_CDS_1736, AAA044D11_CDS_2095

Subsystem: Methane metabolism